Metabolite Repair in an organism or community that the file does not name
Subsystem of CL_bin_2_pep (JianfengLiu1/Biohydrogen_GEMs_iMeta), a genome-scale metabolic model of an organism or community that the file does not name. It holds 8 reactions and 1 gene.
The model file names no subsystems; reactions are grouped by the subsystem or pathway that their identifiers have in BiGG, VMH, KEGG or MetaCyc, so a group may be only a fragment of its pathway.

1. NADH hydratase
   H2O + NADH -> (R)-NADHX  (cytosol)
   Genes: none (spontaneous)

2. NADHX epimerase
   Adenosine 5'-(3-{5-[(2S)-5-carbamoyl-2-hydroxy-3,4-dihydropyridin-1-yl]-5-deoxy-?-D-ribofuranosyl} dihydrogen diphosphate) <-> (R)-NADHX  (cytosol)
   Genes: CL_bin_2_GM001453

3. NADH hydratase
   H2O + NADH -> Adenosine 5'-(3-{5-[(2S)-5-carbamoyl-2-hydroxy-3,4-dihydropyridin-1-yl]-5-deoxy-?-D-ribofuranosyl} dihydrogen diphosphate)  (cytosol)
   Genes: none (spontaneous)

4. NADHX dehydratase
   ADP + Adenosine 5'-(3-{5-[(2S)-5-carbamoyl-2-hydroxy-3,4-dihydropyridin-1-yl]-5-deoxy-?-D-ribofuranosyl} dihydrogen diphosphate) -> AMP + H+ + NADH + Phosphate  (cytosol)
   Genes: CL_bin_2_GM001453

5. NADPH hydratase
   H2O + NADPH -> (R)-NADPHX  (cytosol)
   Genes: none (spontaneous)

6. NADPHX epimerase
   (R)-NADPHX <-> (S)-NADPHX  (cytosol)
   Genes: CL_bin_2_GM001453

7. NADPHX dehydratase
   ADP + (S)-NADPHX -> AMP + H+ + NADPH + Phosphate  (cytosol)
   Genes: CL_bin_2_GM001453

8. NADPH hydratase
   H2O + NADPH -> (S)-NADPHX  (cytosol)
   Genes: none (spontaneous)